Reactions with no subsystem in Mycoplasma pneumoniae FH
Subsystem of AGORA2 Mycoplasma pneumoniae FH, a genome-scale metabolic model of Mycoplasma pneumoniae FH, version 2.01. It holds 2 reactions.

1. b-ketoacyl synthetase (octadecanoate), EC 2.3.1.41
   Acetyl-CoA + 23 H+ + 8 Malonyl-CoA + 16 NADPH => 8 CO2 + 9 CoA + 7 H2O + 16 NADP+ + octadecanoate (n-C18:0)  (cytoplasm)
   MetaNetX MNXR3151

2. bio1
   0.0079397 10-Formyltetrahydrofolate + 0.0079397 2-Demethylmenaquinone 8 + 0.0079397 5-Methyltetrahydrofolate + 0.0079397 acyl carrier protein + 0.0079397 Adenosylcobalamin + 0.26756 L-alanine + 0.0079397 S-Adenosyl-L-methionine + 0.1934 L-arginine + 0.14833 L-asparagine + 0.14833 L-aspartate + 41.2914 ATP + 0.0079397 calcium(2+) + 0.0018061 cholesterol + 0.0079397 Chloride + 0.0085871 cardiolipin (tetraoctadecanoyl, n-C18:0) + 0.0085871 cardiolipin (14-methyl-hexadecanoyl, anteiso-C17) + 0.0085871 cardiolipin (15-methyl-hexadecanoyl, iso-C17) + 0.0079397 CoA + 0.0079397 Co2+ + 0.026124 CTP + 0.0079397 Cu2+ + 0.056954 L-cysteine + 0.016126 dATP + 0.01075 dCTP + 0.01075 dGTP + DNA replication + 0.016126 dTTP + 0.0079397 FAD + 0.0079397 Fe2+ + 0.0079397 Fe3+ + 0.261 L-glutamine + 0.261 L-glutamate + 0.40933 Glycine + 0.0079397 Reduced glutathione + 0.042403 GTP + 41.257 H+ + 0.081948 L-histidine + 0.27043 L-isoleucine + 0.0079397 potassium + 0.34746 L-leucine + 0.3237 L-lysine + 0.1135 L-methionine + 0.0079397 magnesium + 0.0079397 Mn2+ + 0.0079397 Menaquinone 8 + 0.0079397 NAD+ + 0.0079397 NADP+ + 0.0085871 phosphatidylethanolamine (dioctadecanoyl, n-C18:0) + 0.0085871 Phosphatidylethanolamine (14-methyl-hexadecanoyl, anteiso-C17) + 0.0085871 Phosphatidylethanolamine (15-methyl-hexadecanoyl, iso-C17) + 0.0085871 Phosphatidylglycerol (dioctadecanoyl, n-C18:0) + 0.0085871 Phosphatidylglycerol (14-methyl-hexadecanoyl, anteiso-C17) + 0.0085871 Phosphatidylglycerol (15-methyl-hexadecanoyl, iso-C17) + 0.17619 L-phenylalanine + 0.0079397 Protoheme + 0.16103 L-proline + Protein biosynthesis + 0.0079397 Putrescine + 0.0079397 Pyridoxal 5-phosphate + 0.0079397 Ubiquinone-8 + 0.0079397 Riboflavin + RNA transcription + 0.21675 L-serine + 0.0079397 Siroheme + 0.0079397 sulfate + 0.0079397 Spermidine + 0.0079397 5,6,7,8-Tetrahydrofolate + 0.0079397 Thiamine diphosphate + 0.18684 L-threonine + 0.054496 L-tryptophan + 0.11104 L-tyrosine + 0.028225 UTP + 0.30772 L-valine + 0.0079397 Zinc => 41.257 ADP + 0.0079397 apoprotein + Produced biomass + 0.0079397 Cobinamide + 0.0079397 5,6-Dimethylbenzimidazole + 45.354 H2O + 41.2491 phosphate + 0.1849 Diphosphate  (cytoplasm)